Cysteine Metabolism in an organism or community that the file does not name
Subsystem of bin_151 (msysbio/microbetag), a genome-scale metabolic model of an organism or community that the file does not name. It holds 9 reactions and 9 genes.
The model file names no subsystems; reactions are grouped by the subsystem or pathway that their identifiers have in BiGG, VMH, KEGG or MetaCyc, so a group may be only a fragment of its pathway.

1. Adenylyl-sulfate kinase, EC 2.7.1.25
   Adenosine 5'-phosphosulfate + ATP => ADP + H+ + 3'-Phosphoadenylyl sulfate  (cytosol)
   Genes: c_000000856364_974_1547__
   Rhea 24152, 24153; KEGG R00509; MetaNetX MNXR95159

2. Phosphoadenylyl-sulfate reductase (thioredoxin), EC 1.8.4.8
   3'-Phosphoadenylyl sulfate + Reduced thioredoxin => 2 H+ + Adenosine 3',5'-bisphosphate + Sulfite + Oxidized thioredoxin  (cytosol)
   Genes: c_000000099257_2113_2433__
   KEGG R02021; MetaNetX MNXR102376

3. 3',5'-bisphosphate nucleotidase, EC 3.1.3.7, 3.1.3.97
   H2O + Adenosine 3',5'-bisphosphate => AMP + Phosphate  (cytosol)
   Genes: c_000000108871_4605_5366__
   Rhea 10040, 10041; KEGG R00188; MetaNetX MNXR96321

4. Alanyl aminopeptidase (cys-gly), EC 3.4.11.1, 3.4.11.2, 3.4.11.23, 3.4.13.-, 3.4.13.18
   Cys Gly + H2O => L-Cysteine + Glycine  (cytosol)
   Genes: c_000000044404_8812_9561__ or c_000000109749_5973_7043__
   Rhea 28783, 28784; KEGG R00899; MetaNetX MNXR95828

5. Cysteine Desulfhydrase, EC 4.4.1.1, 4.4.1.28, 4.4.1.8
   L-Cysteine + H2O => Hydrogen sulfide + Ammonium + Pyruvate  (cytosol)
   Genes: c_000000041933_454_1836__ or c_000000048943_9860_11044__ or c_000000087294_1850_3040__ or c_000000351363_971_2032__
   Rhea 24931, 24932; KEGG R00782; MetaNetX MNXR96994

6. Cysteine synthase, EC 2.5.1.47, 2.5.1.65
   O-Acetyl-L-serine + Hydrogen sulfide => Acetate + L-Cysteine + H+  (cytosol)
   Genes: c_000000048943_9860_11044__
   Rhea 14829, 14830; KEGG R00897; MetaNetX MNXR97007

7. D-cysteine desulfhydrase, EC 4.4.1.15
   D-Cysteine + H2O => Hydrogen sulfide + Ammonium + Pyruvate  (cytosol)
   Genes: c_000000351363_971_2032__
   Rhea 11268, 11269; KEGG R01874; MetaNetX MNXR96992

8. Serine O-acetyltransferase, EC 2.3.1.30
   Acetyl-CoA + L-Serine <=> O-Acetyl-L-serine + CoA  (cytosol)
   Rhea 24560, 24561; KEGG R00586; MetaNetX MNXR104275

9. Cysteine synthase  Thiosulfate, EC 2.5.1.47, 2.5.1.49, 4.2.99.8
   O-Acetyl-L-serine + Reduced thioredoxin + Thiosulfate => Acetate + L-Cysteine + H+ + Sulfite + Oxidized thioredoxin  (cytosol)
   KEGG R04859; MetaNetX MNXR95636

Genes: c_000000856364_974_1547__, c_000000044404_8812_9561__, c_000000109749_5973_7043__, c_000000108871_4605_5366__, c_000000351363_971_2032__, c_000000041933_454_1836__, c_000000048943_9860_11044__, c_000000087294_1850_3040__, c_000000099257_2113_2433__